Pentose phosphate pathway in Propionibacterium sp 5 U 42AFAA
Subsystem of AGORA2 Propionibacterium sp 5 U 42AFAA, a genome-scale metabolic model of Propionibacterium sp 5 U 42AFAA, version 2.01. It holds 19 reactions and 19 genes.
Reactions are grouped by the subsystem they have in other AGORA2 strains.

reaction | equation | compartment | EC | gene rule | PMID
DRBK: Deoxyribokinase | ATP + 2-deoxy-D-ribose → 2-deoxy-D-ribose 5-phosphate(2-) + ADP + H+ | cytoplasm | 2.7.1.15 | HMPREF1003_RS03095 or HMPREF1003_RS08740 | -
DRPAr: 2-Deoxy-D-ribose-5-phosphate acetaldehyde-lyase | 2-deoxy-D-ribose 5-phosphate(2-) ⇌ Acetaldehyde + Glyceraldehyde 3-phosphate | cytoplasm | 4.1.2.4 | HMPREF1003_RS03080 or HMPREF1003_RS10305 | -
EDA_R: 2-dehydro-3-deoxy-D-gluconate-6-phosphate | 2-Dehydro-3-deoxy-D-gluconate 6-phosphate ⇌ Glyceraldehyde 3-phosphate + Pyruvate | cytoplasm | 4.1.2.14 | HMPREF1003_RS06975 and HMPREF1003_RS06975 | -
TALA: Transaldolase | Glyceraldehyde 3-phosphate + Sedoheptulose 7-phosphate ⇌ D-Erythrose 4-phosphate + D-Fructose 6-phosphate | cytoplasm | 2.2.1.2 | HMPREF1003_RS06640 | -
FBA3: Sedoheptulose 1,7-bisphosphate D-glyceraldehyde-3-phosphate-lyase | Sedoheptulose 1,7-bisphosphate ⇌ Dihydroxyacetone phosphate + D-Erythrose 4-phosphate | cytoplasm | 4.1.2.13 | HMPREF1003_RS10445 or HMPREF1003_RS10390 | -
TKT2: Transketolase | D-Erythrose 4-phosphate + D-xylulose 5-phosphate(2-) ⇌ D-Fructose 6-phosphate + Glyceraldehyde 3-phosphate | cytoplasm | 2.2.1.1 | HMPREF1003_RS08965 | -
TKT1: Transketolase | alpha-D-Ribose 5-phosphate + D-xylulose 5-phosphate(2-) ⇌ Glyceraldehyde 3-phosphate + Sedoheptulose 7-phosphate | cytoplasm | 2.2.1.1 | HMPREF1003_RS08965 | -
PFK_3: ATPSedoheptulose 7-phosphate 1-phosphotransferase | ATP + Sedoheptulose 7-phosphate → ADP + H+ + Sedoheptulose 1,7-bisphosphate | cytoplasm | 2.7.1.11 | HMPREF1003_RS08410 | -
G6PBDH: beta-D-Glucose-6-phosphateNADP+ 1-oxoreductase | beta-D-glucose 6-phosphate + NADP+ ⇌ 6-phospho-D-glucono-1,5-lactone + H+ + NADPH | cytoplasm | 1.1.1.49 | HMPREF1003_RS00805 | -
PGL: 6-Phosphogluconolactonase | 6-phospho-D-glucono-1,5-lactone + H2O → 6-Phospho-D-gluconate + H+ | cytoplasm | 3.1.1.31 | HMPREF1003_RS00815 | -
GND: Phosphogluconate Dehydrogenase | 6-Phospho-D-gluconate + NADP+ → CO2 + NADPH + D-ribulose 5-phosphate(2-) | cytoplasm | 1.1.1.351, 1.1.1.44 | HMPREF1003_RS00965 | -
RPE: Ribulose 5-Phosphate 3-Epimerase | D-ribulose 5-phosphate(2-) ⇌ D-xylulose 5-phosphate(2-) | cytoplasm | 5.1.3.1 | HMPREF1003_RS03155 | -
RPI: Ribose-5-Phosphate Isomerase | alpha-D-Ribose 5-phosphate ⇌ D-ribulose 5-phosphate(2-) | cytoplasm | 5.3.1.6 | HMPREF1003_RS00935 or HMPREF1003_RS08935 | -
GND2: phosphogluconate dehydrogenase, NAD-dependent | 6-Phospho-D-gluconate + NAD+ → CO2 + NADH + D-ribulose 5-phosphate(2-) | cytoplasm | - | HMPREF1003_RS00965 | -
G6PDH2: glucose 6-phosphate dehydrogenase | D-Glucose 6-phosphate + NADP+ → 6-phospho-D-glucono-1,5-lactone + H+ + NADPH | cytoplasm | - | HMPREF1003_RS00805 | -
RBK: Ribokinase | ATP + D-ribose → ADP + H+ + alpha-D-Ribose 5-phosphate | cytoplasm | 2.7.1.15 | HMPREF1003_RS03095 or HMPREF1003_RS08740 | -
PRPPS: Phosphoribosylpyrophosphate Synthetase | ATP + alpha-D-Ribose 5-phosphate ⇌ AMP + H+ + 5-Phospho-alpha-D-ribose 1-diphosphate | cytoplasm | 2.7.6.1 | HMPREF1003_RS06235 | -
RBK_D: D-Ribulokinase | ATP + D-ribulose → ADP + H+ + D-ribulose 5-phosphate(2-) | cytoplasm | 2.7.1.47 | HMPREF1003_RS08960 or HMPREF1003_RS08950 | -
RBK_L1: L-ribulokinase (L-ribulose) | ATP + L-Ribulose → ADP + H+ + L-Ribulose 5-phosphate | cytoplasm | 2.7.1.16 | HMPREF1003_RS08950 or HMPREF1003_RS08960 | -